# Cardiolipin Biosynthesis CL(18:0/22:6(4Z,7Z,10Z,13Z,16Z,19Z)/16:1(9Z)/18:2(9Z,12Z)) (SMP0291097)

Organism: Mus musculus
Category: Metabolite Pathway / Metabolic

## Summary
Cardiolipin (CL) is an important component of the inner mitochondrial membrane where it constitutes about 20% of the total lipid composition. It is essential for the optimal function of numerous enzymes that are involved in mitochondrial energy metabolism (Wikipedia). Cardiolipin biosynthesis occurs mainly in the mitochondria, but there also exists an alternative synthesis route for CDP-diacylglycerol that takes place in the endoplasmic reticulum. This second route may supplement this pathway. All membrane-localized enzymes are coloured dark green in the image. First, dihydroxyacetone phosphate (or glycerone phosphate) from glycolysis is used by the cytosolic enzyme glycerol-3-phosphate dehydrogenase [NAD(+)] to synthesize sn-glycerol 3-phosphate. Second, the mitochondrial outer membrane enzyme glycerol-3-phosphate acyltransferase esterifies an acyl-group to the sn-1 position of sn-glycerol 3-phosphate to form 1-acyl-sn-glycerol 3-phosphate (lysophosphatidic acid or LPA). Third, the enzyme 1-acyl-sn-glycerol-3-phosphate acyltransferase converts LPA into phosphatidic acid (PA or 1,2-diacyl-sn-glycerol 3-phosphate) by esterifying an acyl-group to the sn-2 position of the glycerol backbone. PA is then transferred to the inner mitochondrial membrane to continue cardiolipin synthesis. Fourth, magnesium-dependent phosphatidate cytidylyltransferase catalyzes the conversion of PA into CDP-diacylglycerol. Fifth, CDP-diacylglycerol--glycerol-3-phosphate 3-phosphatidyltransferase synthesizes phosphatidylglycerophosphate (PGP). Sixth, phosphatidylglycerophosphatase and protein-tyrosine phosphatase dephosphorylates PGP to form phosphatidylglycerol (PG). Last, cardiolipin synthase catalyzes the synthesis of cardiolipin by transferring a phosphatidyl group from a second CDP-diacylglycerol to PG. It requires a divalent metal cation cofactor.

## References
PMID 3027100, PMID 3755721, PMID 3015943, PMID 1721057, PMID 16682971, PMID 16141072